AGORA2 Enterococcus faecalis M7: Flavonoid, isoflavonoid, and polyphenol metabolism
Organism: Enterococcus faecalis M7
15 reactions and 13 genes.

1. Deoxylimonate A-ring-lactonohydrolase
   Deoxylimonate + Water <-> Deoxylimononic acid D-ring-lactone + proton  (cytosol)
   Genes: EFM7_RS16205

2. hydroxycinnamoyl-CoA:anthocyanidin 3,5-diglucoside 5-O-glucoside-6-O-hydroxycinnamoyltransferase
   Caffeoyl-CoA + Pelargonidin 3,5-di-beta-D-glucoside <-> Coenzyme A + proton + Pelargonidin 3-glucoside 5-caffeoylglucoside  (cytosol)
   Genes: EFM7_RS15260

3. hydroxycinnamoyl-CoA:anthocyanidin 3,5-diglucoside 5-O-glucoside-6-O-hydroxycinnamoyltransferase
   Caffeoyl-CoA + Delphinidin 3,5-diglucoside <-> Coenzyme A + Delphinidin 3-glucoside 5-caffoyl-glucoside + proton  (cytosol)
   Genes: EFM7_RS15260

4. hydroxycinnamoyl-CoA:anthocyanidin 3,5-diglucoside 5-O-glucoside-6-O-hydroxycinnamoyltransferase
   4-coumaroyl-CoA(4-) + Pelargonidin 3,5-di-beta-D-glucoside <-> Pelargonidin 3-O-beta-D-glucoside 5-O-(6-coumaroyl-beta-D-glucoside) + Coenzyme A  (cytosol)
   Genes: EFM7_RS15260

5. hydroxycinnamoyl-CoA:anthocyanidin 3,5-diglucoside 5-O-glucoside-6-O-hydroxycinnamoyltransferase
   4-coumaroyl-CoA(4-) + Delphinidin 3,5-diglucoside <-> Delphinidin 3-O-beta-D-glucoside 5-O-(6-coumaroyl-beta-D-glucoside) + Coenzyme A  (cytosol)
   Genes: EFM7_RS15260

6. hydroxycinnamoyl-CoA:anthocyanidin 3,5-diglucoside 5-O-glucoside-6-O-hydroxycinnamoyltransferase
   Caffeoyl-CoA + Cyanin <-> Cyanidin 3-glucoside 5-caffeoylglucoside + Coenzyme A + proton  (cytosol)
   Genes: EFM7_RS15260

7. hydroxycinnamoyl-CoA:anthocyanidin 3,5-diglucoside 5-O-glucoside-6-O-hydroxycinnamoyltransferase
   4-coumaroyl-CoA(4-) + Cyanin <-> Cyanidin 3-O-beta-D-glucoside 5-O-(6-coumaroyl-beta-D-glucoside) + Coenzyme A  (cytosol)
   Genes: EFM7_RS15260

8. (R)-mandelate:NAD+ 2-oxidoreductase
   Nicotinamide adenine dinucleotide + (R)-Mandelate <-> Benzoylformate + proton + Nicotinamide adenine dinucleotide - reduced  (cytosol)
   Genes: EFM7_RS12115 or WP_002381968.1

9. (R)-(+)-Citronellal:NAD+ Oxidoreductase
   Water + Nicotinamide adenine dinucleotide + (R)-(+)-Citronellal <-> Citronellate + 2 proton + Nicotinamide adenine dinucleotide - reduced  (cytosol)
   Genes: WP_002381968.1 or EFM7_RS12115

10. (S)-(-)-Citronellal:NAD+ Oxidoreductase
   Water + Nicotinamide adenine dinucleotide + (S)-3,7-Dimethyloct-6-enal <-> Citronellate + 2 proton + Nicotinamide adenine dinucleotide - reduced  (cytosol)
   Genes: EFM7_RS12115 or WP_002381968.1

11. S-Adenosyl-L-methionine:5,7,4-trihydroxyflavone 4-O-methyltransferase
   S-Adenosyl-L-methionine + Apigenin <-> Acacetin + S-Adenosyl-L-homocysteine + proton  (cytosol)
   Genes: EFM7_RS09055 or WP_002389616.1

12. thiomorpholine-3-carboxylate:NADP+ 5,6-oxidoreductase
   Nicotinamide adenine dinucleotide phosphate + Thiomorpholine 3-carboxylate <-> 3,4-Dehydrothiomorpholine-3-carboxylate + proton + Nicotinamide adenine dinucleotide phosphate - reduced  (cytosol)
   Genes: WP_002357432.1 or WP_002357906.1

13. thiomorpholine-3-carboxylate:NAD+ 5,6-oxidoreductase
   Nicotinamide adenine dinucleotide + Thiomorpholine 3-carboxylate <-> 3,4-Dehydrothiomorpholine-3-carboxylate + proton + Nicotinamide adenine dinucleotide - reduced  (cytosol)
   Genes: WP_002357906.1 or WP_002357432.1

14. violaxanthin-neoxanthin isomerase (epoxide-opening)
   Violaxanthin <-> Neoxanthin  (cytosol)
   Genes: EFM7_RS09095 or WP_002358330.1 or WP_002359138.1 or WP_002365042.1 or WP_002359733.1

15. violaxanthin-neoxanthin isomerase (epoxide-opening)
   9-cis-Neoxanthin <-> 9-cis-Violaxanthin  (cytosol)
   Genes: WP_002359138.1 or WP_002365042.1 or WP_002359733.1 or WP_002358330.1 or EFM7_RS09095